One subsystem of KBase model GCF_001705565.1, a genome-scale metabolic model of Xanthomonas fragariae: 18 reactions and 11 genes.
The model file names no subsystems; reactions are grouped by the subsystem or pathway that their identifiers have in BiGG, VMH, KEGG or MetaCyc, so a group may be only a fragment of its pathway.

1. phosphoenolpyruvate:D-arabinose-5-phosphate C-(1-carboxyvinyl)transferase (phosphate-hydrolysing, 2-carboxy-2-oxoethyl-forming), EC 2.5.1.55, 4.1.2.16
   H2O + Phosphoenolpyruvate + D-Arabinose5-phosphate -> Phosphate + 3-Deoxy-D-manno-octulosonate8-phosphate  (cytosol)
   Genes: BER92_RS08740
   KEGG R03254

2. 3-Deoxy-D-manno-octulosonate-8-phosphate 8-phosphohydrolase, EC 3.1.3.45
   H2O + 3-Deoxy-D-manno-octulosonate8-phosphate -> Phosphate + KDO  (cytosol)
   Genes: BER92_RS13650
   KEGG R03350

3. CTP:3-deoxy-D-manno-octulosonate cytidylyltransferase, EC 2.7.7.38
   CTP + KDO -> PPi + H+ + CMP-KDO  (cytosol)
   Genes: BER92_RS11495
   KEGG R03351

4. CMP-3-deoxy-D-manno-oct-2-ulosonate:(KDO)-lipid IVA 3-deoxy-D-manno-oct-2-ulosonate transferase, EC 2.4.99.13
   CMP-KDO + KDO-lipid IV(A) -> CMP + H+ + kdo2-lipid iva  (cytosol)
   KEGG R06285

5. Endotoxin Synthesis (lauroyl transferase), EC 2.3.1.-, 2.3.1.241
   kdo2-lipid iva + Dodecanoyl-ACP -> Lauroyl-KDO2-lipid IV(A) + ACP  (cytosol)
   Genes: BER92_RS00935 and BER92_RS03265
   KEGG R05146

6. Endotoxin Synthesis (myristoyl transferase), EC 2.3.1.-
   Lauroyl-KDO2-lipid IV(A) + Myristoyl-ACP -> kdo2-lipid a + ACP  (cytosol)
   KEGG R05075

7. CMP-3-deoxy-D-manno-oct-2-ulosonate:lipid IVA 3-deoxy-D-manno-oct-2-ulosonate transferase, EC 2.4.99.12
   CMP-KDO + Lipid IV(A) -> CMP + H+ + KDO-lipid IV(A)  (cytosol)
   KEGG R04658

8. (R)-3-Hydroxytetradecanoly-[acyl-carrier-protein]:UDP-N-acetyl-glucosamine 3-O-(3-hydroxytetradecanoyl)transferase, EC 2.3.1.129
   UDP-N-acetylglucosamine + H+ + HMA -> UDP-3-O-(beta-hydroxymyristoyl)-N-acetylglucosamine + ACP  (cytosol)
   Genes: BER92_RS06375
   KEGG R04567

9. UDP-3-O-[(3R)-3-hydroxymyristoyl]-N-acetylglucosamine amidohydrolase, EC 3.5.1.108
   H2O + UDP-3-O-(beta-hydroxymyristoyl)-N-acetylglucosamine <-> Acetate + UDP-3-O-(beta-hydroxymyristoyl)-D-glucosamine  (cytosol)
   Genes: BER92_RS03805
   KEGG R04587

10. (3R)-3-hydroxymyristoyl-[acyl-carrier protein]:UDP-3-O-[(3R)-3-hydroxymyristoyl]-alpha-D-glucosamine N-acetyltransferase, EC 2.3.1.191
   UDP-3-O-(beta-hydroxymyristoyl)-D-glucosamine + HMA -> UDP-2,3-bis(3-hydroxytetradecanoyl)glucosamine + ACP  (cytosol)
   Genes: BER92_RS06385
   KEGG R04550

11. UDP-2,3-bis(3-hydroxytetradecanoyl)glucosamine:2,3-bis-(3-hydroxytetradecanoyl)-alpha-D-glucosaminyl-1-phosphate 2,3-bis(3-hydroxytetradecanoyl)-glucosaminyltransferase, EC 2.4.1.182
   UDP-2,3-bis(3-hydroxytetradecanoyl)glucosamine + Lipid X <-> UDP + Lipid A disaccharide  (cytosol)
   Genes: BER92_RS06370
   KEGG R04606

12. ATP:2,3,2',3'-tetrakis(3-hydroxytetradecanoyl)-D-glucosaminyl-beta-D-1,6-glucosaminyl-alpha-phosphate 4-O'-phosphotransferase, EC 2.7.1.130
   ATP + Lipid A disaccharide <-> ADP + H+ + Lipid IV(A)  (cytosol)
   Genes: BER92_RS11500
   KEGG R04657

13. UDP-2,3-bis[(3R)-3-hydroxymyristoyl]-alpha-D-glucosamine 2,3-bis[(3R)-3-hydroxymyristoyl]-beta-D-glucosaminyl 1-phosphate phosphohydrolase, EC 3.6.1.54
   H2O + UDP-2,3-bis(3-hydroxytetradecanoyl)glucosamine -> 2 H+ + UMP + Lipid X  (cytosol)
   Genes: BER92_RS15335
   KEGG R04549

14. D-glycero-beta-D-manno-heptose-7-phosphate aldose-ketose-isomerase, EC 5.3.1.28
   Sedoheptulose7-phosphate -> D-Glycero-D-manno-heptose7-phosphate  (cytosol)
   KEGG R09768

15. ATP:D-glycero-beta-D-manno-heptose 7-phosphate 1-phosphotransferase, EC 2.7.1.167
   ATP + D-Glycero-D-manno-heptose7-phosphate -> ADP + H+ + D-Glycero-D-manno-heptose1-7-bisphosphate  (cytosol)
   KEGG R05646

16. D-glycero-beta-D-manno-heptose 1,7-bisphosphate 7-phosphohydrolase, EC 3.1.3.82
   H2O + D-Glycero-D-manno-heptose1-7-bisphosphate -> Phosphate + D-Glycero-D-manno-heptose1-phosphate  (cytosol)
   KEGG R05647

17. ATP:D-glycero-beta-D-manno-heptose 1-phosphate adenylyltransferase, EC 2.7.7.70
   ATP + D-Glycero-D-manno-heptose1-phosphate -> PPi + ADP-D-glycero-D-manno-heptose  (cytosol)
   KEGG R05644

18. ADP-D-glycero-D-manno-heptose 6-epimerase, EC 5.1.3.20
   ADP-D-glycero-D-manno-heptose -> ADP-L-glycero-D-manno-heptose  (cytosol)
   KEGG R05176

Subsystem: Lipopolysaccharide biosynthesis